Alanine, aspartate and glutamate metabolism in [Firmicutes] bacterium CAG:313 (metagenomic species pangenome msp_0821)
Subsystem of Gut microbiome atlas model msp_0821, a genome-scale metabolic model of [Firmicutes] bacterium CAG:313 (metagenomic species pangenome msp_0821). It holds 12 reactions.
The model file names no subsystems; reactions are grouped by the subsystem or pathway that their identifiers have in BiGG, VMH, KEGG or MetaCyc, so a group may be only a fragment of its pathway.

- H2O + 2-Oxoglutaramate → NH3 + 2-Oxoglutarate in the cytosol. 2-Oxoglutaramate amidohydrolase (EC 3.5.1.3), no gene assigned.
- NADPH + 2-Oxoglutarate + L-Glutamine + H+ → NADP + 2 L-Glutamate in the cytosol. L-Glutamate:NADP+ oxidoreductase (transaminating) (EC 1.4.1.13), no gene assigned.
- ATP + NH3 + L-Glutamate → ADP + Phosphate + L-Glutamine + H+ in the cytosol. L-Glutamate:ammonia ligase (ADP-forming) (EC 6.3.1.2), no gene assigned.
- H2O + L-Glutamine → NH3 + L-Glutamate in the cytosol. L-Glutamine amidohydrolase (EC 3.5.1.2, 3.5.1.38, 6.3.5.5), no gene assigned.
- 2-Oxoglutarate + L-Aspartate ⇌ L-Glutamate + Oxaloacetate in the cytosol. L-Aspartate:2-oxoglutarate aminotransferase (EC 2.6.1.1), no gene assigned.
- H2O + ATP + L-Aspartate + L-Glutamine → PPi + AMP + L-Glutamate + L-Asparagine in the cytosol. L-aspartate:L-glutamine amido-ligase (AMP-forming) (EC 6.3.5.4), no gene assigned.
- H2O + L-Asparagine → NH3 + L-Aspartate in the cytosol. L-Asparagine amidohydrolase (EC 3.5.1.1, 3.5.1.38), no gene assigned.
- ATP + NH3 + L-Aspartate → PPi + AMP + L-Asparagine in the cytosol. L-Aspartate:ammonia ligase (AMP-forming) (EC 6.3.1.1), no gene assigned.
- L-Aspartate → NH3 + Fumarate in the cytosol. L-Aspartate ammonia-lyase (EC 3.5.1.38, 4.3.1.1), no gene assigned.
- NADPH + NH3 + 2-Oxoglutarate + H+ → H2O + NADP + L-Glutamate in the cytosol. L-Glutamate:NADP+ oxidoreductase (deaminating) (EC 1.4.1.3, 1.4.1.4), no gene assigned.
- H2O + 2-Oxosuccinamate → NH3 + Oxaloacetate in the cytosol. 2-Oxosuccinamate amidohydrolase (EC 3.5.1.3), no gene assigned.
- L-Argininosuccinate → L-Arginine + Fumarate in the cytosol. N-(L-Argininosuccinate) arginie-lyase (EC 4.3.2.1), no gene assigned.